One subsystem of AGORA2 Escherichia coli KTE235, a genome-scale metabolic model of Escherichia coli KTE235, version 2.01: 13 reactions and 20 genes.

- L-alanine <=> D-alanine in the cytosol. Alanine Racemase (EC 5.1.1.1), encoded by 1181779.3.999.peg or 1181779.3.4179.peg.
- 2 D-alanine + ATP => ADP + D-Alanyl-D-alanine + H+ + phosphate in the cytosol. D-alanine--D-alanine ligase (EC 6.3.2.4), no gene assigned.
- D-alanine + FAD + H2O => FADH2 + Ammonium + Pyruvate in the cytosol. D-Amino acid dehydrogenase (EC 1.4.99.1), encoded by A195_RS19965 or WP_001266908.1.
- N-acetyl-L-aspartate(2-) + H2O => Acetate + L-aspartate in the cytosol. N-Acetyl-L-Aspartate Amidohydrolase (EC 3.5.1.15), encoded by A195_RS17225.
- L-aspartate + ATP + L-citrulline => AMP + N(omega)-(L-Arginino)succinate + H+ + Diphosphate in the cytosol. Argininosuccinate Synthase (EC 6.3.4.5), encoded by 1181779.3.3251_23.peg.
- N(omega)-(L-Arginino)succinate <=> L-arginine + Fumarate in the cytosol. Argininosuccinate Lyase (EC 4.3.2.1), encoded by 1181779.3.4087_26.peg or 1181779.3.886_25.peg.
- L-aspartate + ATP + L-glutamine + H2O => AMP + L-asparagine + L-glutamate + H+ + Diphosphate in the cytosol. Asparagine Synthase (Glutamine-Hydrolysing) (EC 6.3.5.4), encoded by 1181779.3.300_11.peg.
- L-aspartate + ATP + Ammonium <=> ADP + L-asparagine + H+ + phosphate in the cytosol. L Aspartate ammonia ligase ADP forming, encoded by A195_RS10225.
- L-asparagine + H2O => L-aspartate + Ammonium in the cytosol. L-Asparagine Amidohydrolase / Cyanoamino Acid Metabolism / Nitrogen Metabolism Ec:3.5.1.1 Ec:3.5.1.38, encoded by 1181779.3.1574_16.peg or 1181779.3.2934_15.peg.
- L-aspartate + ATP + Ammonium => AMP + L-asparagine + H+ + Diphosphate in the cytosol. asparagine synthetase (EC 6.3.1.1), encoded by 1181779.3.3875.peg.
- L-aspartate => Fumarate + Ammonium in the cytosol. L-aspartase (EC 4.3.1.1), encoded by WP_000069437.1 or A195_RS04385.
- 2-Oxoglutarate + L-aspartate <=> L-glutamate + Oxaloacetate in the cytosol. Aspartate Transaminase (EC 2.6.1.1), encoded by 1181779.3.1201.peg or 1181779.3.2609.peg or 1181779.3.618.peg.
- threo-3-Hydroxy-L-aspartate <=> Ammonium + Oxaloacetate in the cytosol. threo-3-hydroxy-L-aspartate ammonia-lyase, encoded by WP_000695027.1 or A195_RS22995.

Genes: 1181779.3.999.peg, 1181779.3.4179.peg, 1181779.3.4087_26.peg, 1181779.3.886_25.peg, 1181779.3.3251_23.peg, 1181779.3.300_11.peg, 1181779.3.3875.peg, A195_RS10225, WP_000069437.1, A195_RS04385, 1181779.3.1201.peg, 1181779.3.2609.peg, 1181779.3.618.peg, A195_RS19965, WP_001266908.1, A195_RS17225, WP_000695027.1, A195_RS22995, 1181779.3.1574_16.peg, 1181779.3.2934_15.peg

Subsystem: Alanine and aspartate metabolism